ethylene glycol degradation in an organism or community that the file does not name
Subsystem of Andres (Talon-Jost/SynCom), a genome-scale metabolic model of an organism or community that the file does not name. It holds 6 reactions and 24 genes.

1. 1,2-Ethanediol:NAD+ oxidoreductase (rxn01305_c0), EC 1.1.1.77
   NAD + 1,2-Ethanediol ⇌ H+ + NADH + Glycolaldehyde  (cytosol)
   Genes: gnl_DSMZ_unitig_0_quiver_consensus_1269970_1268834 or gnl_DSMZ_unitig_0_quiver_consensus_1581801_1582934 or gnl_DSMZ_unitig_0_quiver_consensus_2678737_2679861 or gnl_DSMZ_unitig_0_quiver_consensus_3471936_3473072 or gnl_DSMZ_unitig_0_quiver_consensus_6373296_6372193
   KEGG R01781; MetaNetX MNXR107167

2. glycolaldehyde:NAD+ oxidoreductase (rxn00979_c0), EC 1.2.1.21
   H2O + NAD + Glycolaldehyde ⇌ 2 H+ + NADH + Glycolate  (cytosol)
   Genes: gnl_DSMZ_unitig_0_quiver_consensus_1266850_1265372 or gnl_DSMZ_unitig_0_quiver_consensus_1271608_1270211 or gnl_DSMZ_unitig_0_quiver_consensus_2336076_2337554 or gnl_DSMZ_unitig_0_quiver_consensus_240730_242166 or gnl_DSMZ_unitig_0_quiver_consensus_2675802_2677316 or gnl_DSMZ_unitig_0_quiver_consensus_3129301_3130752 or gnl_DSMZ_unitig_0_quiver_consensus_3474543_3475964 or gnl_DSMZ_unitig_0_quiver_consensus_3929091_3930542 or gnl_DSMZ_unitig_0_quiver_consensus_398703_397282 or gnl_DSMZ_unitig_0_quiver_consensus_4062040_4060589 or gnl_DSMZ_unitig_0_quiver_consensus_4098407_4096932 or gnl_DSMZ_unitig_0_quiver_consensus_4192404_4190944 or gnl_DSMZ_unitig_0_quiver_consensus_4339104_4340543 or gnl_DSMZ_unitig_0_quiver_consensus_4456473_4457885 or gnl_DSMZ_unitig_0_quiver_consensus_5575893_5574460 or gnl_DSMZ_unitig_0_quiver_consensus_5932829_5931387 or gnl_DSMZ_unitig_0_quiver_consensus_6231957_6233459 or gnl_DSMZ_unitig_0_quiver_consensus_6529508_6530965 or gnl_DSMZ_unitig_0_quiver_consensus_6859512_6858040
   KEGG R01333; MetaNetX MNXR100060

3. Propane-1,2-diol:NAD+ oxidoreductase (rxn01615_c0), EC 1.1.1.77
   NAD + 1,2-Propanediol ⇌ H+ + NADH + L-Lactaldehyde  (cytosol)
   Genes: gnl_DSMZ_unitig_0_quiver_consensus_1269970_1268834 or gnl_DSMZ_unitig_0_quiver_consensus_1581801_1582934 or gnl_DSMZ_unitig_0_quiver_consensus_2678737_2679861 or gnl_DSMZ_unitig_0_quiver_consensus_3471936_3473072 or gnl_DSMZ_unitig_0_quiver_consensus_6373296_6372193
   KEGG R02257; MetaNetX MNXR107413

4. (S)-lactaldehyde:NAD+ oxidoreductase (rxn01053_c0), EC 1.2.1.21
   H2O + NAD + L-Lactaldehyde → 2 H+ + NADH + L-Lactate  (cytosol)
   Genes: gnl_DSMZ_unitig_0_quiver_consensus_1266850_1265372 or gnl_DSMZ_unitig_0_quiver_consensus_1271608_1270211 or gnl_DSMZ_unitig_0_quiver_consensus_2336076_2337554 or gnl_DSMZ_unitig_0_quiver_consensus_240730_242166 or gnl_DSMZ_unitig_0_quiver_consensus_2675802_2677316 or gnl_DSMZ_unitig_0_quiver_consensus_3129301_3130752 or gnl_DSMZ_unitig_0_quiver_consensus_3474543_3475964 or gnl_DSMZ_unitig_0_quiver_consensus_3929091_3930542 or gnl_DSMZ_unitig_0_quiver_consensus_398703_397282 or gnl_DSMZ_unitig_0_quiver_consensus_4062040_4060589 or gnl_DSMZ_unitig_0_quiver_consensus_4098407_4096932 or gnl_DSMZ_unitig_0_quiver_consensus_4192404_4190944 or gnl_DSMZ_unitig_0_quiver_consensus_4339104_4340543 or gnl_DSMZ_unitig_0_quiver_consensus_4456473_4457885 or gnl_DSMZ_unitig_0_quiver_consensus_5575893_5574460 or gnl_DSMZ_unitig_0_quiver_consensus_5932829_5931387 or gnl_DSMZ_unitig_0_quiver_consensus_6231957_6233459 or gnl_DSMZ_unitig_0_quiver_consensus_6529508_6530965 or gnl_DSMZ_unitig_0_quiver_consensus_6859512_6858040
   KEGG R01446; MetaNetX MNXR101018

5. (S)-Propane-1,2-diol:NAD+ oxidoreductase (rxn15317_c0), EC 1.1.1.77
   NAD + (2S)-propane-1,2-diol ⇌ H+ + NADH + L-Lactaldehyde  (cytosol)
   Genes: gnl_DSMZ_unitig_0_quiver_consensus_1269970_1268834 or gnl_DSMZ_unitig_0_quiver_consensus_1581801_1582934 or gnl_DSMZ_unitig_0_quiver_consensus_2678737_2679861 or gnl_DSMZ_unitig_0_quiver_consensus_3471936_3473072 or gnl_DSMZ_unitig_0_quiver_consensus_6373296_6372193

6. (R)-Propane-1,2-diol:NAD+ oxidoreductase (rxn02209_c0), EC 1.1.1.77
   NAD + (R)-1,2-Propanediol ⇌ H+ + NADH + D-Lactaldehyde  (cytosol)
   Genes: gnl_DSMZ_unitig_0_quiver_consensus_1269970_1268834 or gnl_DSMZ_unitig_0_quiver_consensus_1581801_1582934 or gnl_DSMZ_unitig_0_quiver_consensus_2678737_2679861 or gnl_DSMZ_unitig_0_quiver_consensus_3471936_3473072 or gnl_DSMZ_unitig_0_quiver_consensus_6373296_6372193
   KEGG R03080; MetaNetX MNXR95713